Pathway: beta-Alanine metabolism - Klebsiella pneumoniae 30660/NJST258_1
KEGG pathway kpa00410
Organism: Klebsiella pneumoniae 30660/NJST258_1 (Prokaryotes > Bacteria > Enterobacteria > Klebsiella)
Derived from the reference map by orthology, which does not show that the pathway is active here.
Class: Metabolism > Metabolism of other amino acids

## Reactions
* Propenoyl-CoA <=> 3-Hydroxypropionyl-CoA. 3-Hydroxypropionyl-CoA <=> Propenoyl-CoA + H2O (R03045, EC 4.2.1.17). Catalysed by enoyl-CoA hydratase: KPNJ1_03023; 3-hydroxyacyl-CoA dehydrogenase / enoyl-CoA hydratase / 3-hydroxybutyryl-CoA epimerase: KPNJ1_01615; 3-hydroxyacyl-CoA dehydrogenase / enoyl-CoA hydratase / 3-hydroxybutyryl-CoA epimerase / enoyl-CoA isomerase: KPNJ1_05254.
* 3-Oxopropanoate => Acetyl-CoA. 3-Oxopropanoate + CoA + NAD+ <=> Acetyl-CoA + CO2 + NADH + H+ (R00705, EC 1.2.1.18, 1.2.1.27). Catalysed by malonate-semialdehyde dehydrogenase (acetylating) / methylmalonate-semialdehyde dehydrogenase: KPNJ1_04943.
* 3-Oxopropanoate => Acetyl-CoA. 3-Oxopropanoate + CoA + NADP+ <=> Acetyl-CoA + CO2 + NADPH + H+ (R00706, EC 1.2.1.18). Catalysed by malonate-semialdehyde dehydrogenase (acetylating) / methylmalonate-semialdehyde dehydrogenase: KPNJ1_04943.
* beta-Alanine <=> 3-Oxopropanoate. beta-Alanine + 2-Oxoglutarate <=> 3-Oxopropanoate + L-Glutamate (R00908, EC 2.6.1.19, 2.6.1.55). Catalysed by 4-aminobutyrate aminotransferase: KPNJ1_00302; 4-aminobutyrate aminotransferase / (S)-3-amino-2-methylpropionate transaminase / 5-aminovalerate transaminase: KPNJ1_04466; taurine---2-oxoglutarate transaminase: KPNJ1_04009.
* beta-Alanine => Pantothenate. ATP + (R)-Pantoate + beta-Alanine <=> AMP + Diphosphate + Pantothenate (R02473, EC 6.3.2.1). Catalysed by pantoate--beta-alanine ligase: KPNJ1_04584.
* L-Aspartate => beta-Alanine. L-Aspartate <=> beta-Alanine + CO2 (R00489, EC 4.1.1.11). Catalysed by aspartate 1-decarboxylase: KPNJ1_04585.
* 3-Ureidopropionate <=> beta-Alanine. 3-Ureidopropionate + H2O <=> beta-Alanine + CO2 + Ammonia (R00905, EC 3.5.1.6). Catalysed by beta-ureidopropionase / N-carbamoyl-L-amino-acid hydrolase: KPNJ1_03561.
* 4-Aminobutyraldehyde => 4-Aminobutanoate. 4-Aminobutyraldehyde + NAD+ + H2O <=> 4-Aminobutanoate + NADH + H+ (R02549, EC 1.2.1.19). Catalysed by aminobutyraldehyde dehydrogenase: KPNJ1_02551.
* 1,3-Diaminopropane => 3-Aminopropanal. 1,3-Diaminopropane + Oxygen + H2O <=> 3-Aminopropanal + Ammonia + Hydrogen peroxide (R03139, EC 1.4.3.21). Catalysed by primary-amine oxidase: KPNJ1_03031.
